Pentose phosphate pathway in Propionibacterium acnes KPA171202
Subsystem of EMBL GEMs Propionibacterium acnes KPA171202, a genome-scale metabolic model of Propionibacterium acnes KPA171202. It holds 12 reactions and 12 genes.
The model file names no subsystems; reactions are grouped by the subsystem or pathway that their identifiers have in BiGG, VMH, KEGG or MetaCyc, so a group may be only a fragment of its pathway.

1. 2-dehydro-3-deoxy-phosphogluconate aldolase (EDA), EC 4.1.2.55
   2-Dehydro-3-deoxy-D-gluconate 6-phosphate => Glyceraldehyde 3-phosphate + Pyruvate  (cytosol)
   Genes: WP_002531183.1

2. Transaldolase (TALA), EC 2.2.1.2
   Glyceraldehyde 3-phosphate + Sedoheptulose 7-phosphate <=> D-Erythrose 4-phosphate + D-Fructose 6-phosphate  (cytosol)
   Genes: WP_002525946.1

3. Sedoheptulose 1,7-bisphosphate D-glyceraldehyde-3-phosphate-lyase (FBA3), EC 4.1.2.13
   Sedoheptulose 1,7-bisphosphate <=> Dihydroxyacetone phosphate + D-Erythrose 4-phosphate  (cytosol)
   Genes: WP_008597832.1

4. Transketolase (TKT2), EC 2.2.1.1
   D-Erythrose 4-phosphate + D-Xylulose 5-phosphate <=> D-Fructose 6-phosphate + Glyceraldehyde 3-phosphate  (cytosol)
   Genes: WP_002517325.1

5. Transketolase (TKT1), EC 2.2.1.1
   Alpha-D-Ribose 5-phosphate + D-Xylulose 5-phosphate <=> Glyceraldehyde 3-phosphate + Sedoheptulose 7-phosphate  (cytosol)
   Genes: WP_002517325.1

6. Phosphofructokinase (s7p) (PFK_3), EC 2.7.1.11
   ATP + Sedoheptulose 7-phosphate => ADP + H+ + Sedoheptulose 1,7-bisphosphate  (cytosol)
   Genes: WP_002519750.1 or WP_011183599.1

7. Glucose 6-phosphate dehydrogenase (G6PDH2r), EC 1.1.1.49
   D-Glucose 6-phosphate + Nicotinamide adenine dinucleotide phosphate <=> 6-phospho-D-glucono-1,5-lactone + H+ + Nicotinamide adenine dinucleotide phosphate - reduced  (cytosol)
   Genes: WP_002514378.1

8. 6-phosphogluconolactonase (PGL), EC 3.1.1.31
   6-phospho-D-glucono-1,5-lactone + H2O => 6-Phospho-D-gluconate + H+  (cytosol)
   Genes: WP_002521397.1

9. Phosphogluconate dehydrogenase (GND), EC 1.1.1.44
   6-Phospho-D-gluconate + Nicotinamide adenine dinucleotide phosphate => CO2 + Nicotinamide adenine dinucleotide phosphate - reduced + D-Ribulose 5-phosphate  (cytosol)
   Genes: WP_002517032.1

10. Ribulose 5-phosphate 3-epimerase (RPE), EC 5.1.3.1
   D-Ribulose 5-phosphate <=> D-Xylulose 5-phosphate  (cytosol)
   Genes: WP_002531363.1

11. Ribose-5-phosphate isomerase (RPI), EC 5.3.1.6
   Alpha-D-Ribose 5-phosphate <=> D-Ribulose 5-phosphate  (cytosol)
   Genes: WP_002515805.1 or WP_011183894.1

12. Glucose 6 phosphate isomerase (G6PI), EC 5.3.1.9
   D-Glucose 6-phosphate <=> Beta D glucose 6 phosphate  (cytosol)